One subsystem of AGORA2 Lactobacillus parabuchneri DSM 5707 NBRC 107865, a genome-scale metabolic model of Lactobacillus parabuchneri DSM 5707 NBRC 107865, version 2.01: 10 reactions and 10 genes.
Reactions are grouped by the subsystem they have in other AGORA2 strains.

1. 3,4-Dihydroxy-2-butanone-4-phosphate synthase, EC 4.1.99.12
   D-ribulose 5-phosphate(2-) → 3,4-dihydroxy-2-butanone 4-phosphate + Formate + H+  (cytoplasm)
   Genes: FC51_RS00330 and FC51_RS00330
   MetaNetX MNXR26412

2. riboflavin synthase, EC 2.5.1.9
   4-(1-D-Ribitylamino)-5-aminouracil + 3,4-dihydroxy-2-butanone 4-phosphate → 6,7-Dimethyl-8-(1-D-ribityl)lumazine + 2 H2O + phosphate  (cytoplasm)
   Genes: FC51_RS00335
   MetaNetX MNXR82301

3. riboflavin synthase, EC 2.5.1.9
   2 6,7-Dimethyl-8-(1-D-ribityl)lumazine → 4-(1-D-Ribitylamino)-5-aminouracil + Riboflavin  (cytoplasm)
   Genes: FC51_RS00325
   MetaNetX MNXR84099

4. Riboflavin Kinase, EC 2.7.1.26
   ATP + Riboflavin → ADP + FMN + H+  (cytoplasm)
   Genes: FC51_RS01110 and FC51_RS01110
   KEGG R00549; MetaNetX MNXR103429

5. FMN Adenylyltransferase, EC 2.7.7.2
   ATP + FMN + H+ → FAD + Diphosphate  (cytoplasm)
   Genes: FC51_RS01110 and FC51_RS01110
   Rhea 17240; KEGG R00161; MetaNetX MNXR95501

6. Ferroxidase, EC 1.16.3.1
   4 Fe2+ + 4 H+ + O2 → 4 Fe3+ + 2 H2O  (cytoplasm)
   Genes: FC51_RS09005 or FC51_RS05945
   MetaNetX MNXR2250

7. GTP cyclohydrolase II, EC 3.5.4.25
   GTP + 3 H2O → 2,5-Diamino-6-hydroxy-4-(5-phosphoribosylamino)-pyrimidine + Formate + 2 H+ + Diphosphate  (cytoplasm)
   Genes: FC51_RS00330
   MetaNetX MNXR2835

8. diaminohydroxyphosphoribosylaminopyrimidine deaminase, EC 3.5.4.26
   2,5-Diamino-6-hydroxy-4-(5-phosphoribosylamino)-pyrimidine + H2O + H+ → 5-Amino-6-(5-phosphoribosylamino)uracil + Ammonium  (cytoplasm)
   Genes: FC51_RS00320 and FC51_RS00320
   MetaNetX MNXR82287

9. 5-amino-6-(5-phosphoribosylamino)uracil reductase, EC 1.1.1.193
   5-Amino-6-(5-phosphoribosylamino)uracil + H+ + NADPH → 5-Amino-6-(5-phosphoribitylamino)uracil + NADP+  (cytoplasm)
   Genes: FC51_RS00320
   MetaNetX MNXR745

10. GTP diphosphokinase, EC 2.7.6.5
   ATP + GTP → AMP + Guanosine 3-diphosphate 5-triphosphate + H+  (cytoplasm)
   Genes: FC51_RS01165 or FC51_RS08025 or FC51_RS02675
   MetaNetX MNXR69192

Subsystem: Vitamin B2 metabolism